Energy Production and Conversion in an organism or community that the file does not name
Subsystem of SRR9206035.asm1 (Gibbons-Lab/2021_microbiome_course_data), a genome-scale metabolic model of an organism or community that the file does not name. It holds 3 reactions and 3 genes.
The model file names no subsystems; reactions are grouped by the subsystem or pathway that their identifiers have in BiGG, VMH, KEGG or MetaCyc, so a group may be only a fragment of its pathway.

- Acetate + ATP + CoA => Acetyl-CoA + AMP + Diphosphate in the cytosol. Acetyl-CoA synthetase, encoded by k141_22_173.
- ATP + Sedoheptulose 7-phosphate => ADP + Sedoheptulose 1,7-bisphosphate + H+ in the cytosol. Phosphofructokinase (s7p), encoded by k141_22_118.
- FAD + 2 H+ + Menaquinone 7 + Succinate => FADH2 + Fumarate + Menaquinol 7 in the cytosol. Succinate dehydrogenase dehydrogenase (menaquinone 8 as acceptor), encoded by k141_22_105.

Genes: k141_22_173, k141_22_118, k141_22_105